One subsystem of AGORA2 Escherichia coli O145 H28 str 4865 96, a genome-scale metabolic model of Escherichia coli O145 H28 str 4865 96, version 2.01: 3 reactions and 1 gene.

1. a-galactosidase (melibiose), EC 3.2.1.22
   H2O + Melibiose → D-Galactose + D-glucose  (cytosol)
   Genes: DC23_RS14180

2. a-galactosidase (stachyose), EC 3.2.1.22
   H2O + Stachyose ⇌ D-Galactose + Raffinose  (cytosol)
   Genes: DC23_RS14180

3. Raffinose galactohydrolase, EC 3.2.1.22
   H2O + Raffinose → D-Galactose + Sucrose  (cytosol)
   Genes: DC23_RS14180

Subsystem: Plant polysaccharide degradation